Glutathione metabolism in Brachypodium distachyon
Subsystem of Brachypodium_distachyon_SEED_model (dengxiao01/model_contorl), a genome-scale metabolic model of Brachypodium distachyon. It holds 7 reactions and 5 genes.
The model file names no subsystems; reactions are grouped by the subsystem or pathway that their identifiers have in BiGG, VMH, KEGG or MetaCyc, so a group may be only a fragment of its pathway.

1. glutathione:NADP+ oxidoreductase, EC 1.6.4.2, 1.8.1.7
   NADP + 2 GSH <-> NADPH + H+ + Oxidized glutathione  (cytosol_0)
   Genes: Bradi1g74180.1 or Bradi3g26737.2

2. glutathione:NADP+ oxidoreductase, EC 1.6.4.2, 1.8.1.7
   NADP + 2 GSH <-> NADPH + H+ + Oxidized glutathione  (stroma_0)
   Genes: Bradi1g74180.1 or Bradi3g26737.2

3. glutathione:NADP+ oxidoreductase, EC 1.6.4.2, 1.8.1.7
   NADP + 2 GSH <-> NADPH + H+ + Oxidized glutathione  (mitochondria_0)
   Genes: Bradi1g74180.1 or Bradi3g26737.2

4. Isocitrate NADP plus oxidoreductase decarboxylating, EC 1.1.1.42
   NADP + D-threo-Isocitric acid -> NADPH + CO2 + 2-Oxoglutarate  (cytosol_0)
   Genes: Bradi2g08700.1 or Bradi5g15210.1 or Bradi2g45420.1

5. Isocitrate NADP plus oxidoreductase decarboxylating d0, EC 1.1.1.42
   NADP + D-threo-Isocitric acid -> NADPH + CO2 + 2-Oxoglutarate  (stroma_0)
   Genes: Bradi2g08700.1 or Bradi5g15210.1 or Bradi2g45420.1

6. Isocitrate NADP plus oxidoreductase decarboxylating m0, EC 1.1.1.42
   NADP + D-threo-Isocitric acid -> NADPH + CO2 + 2-Oxoglutarate  (mitochondria_0)
   Genes: Bradi2g08700.1 or Bradi5g15210.1 or Bradi2g45420.1

7. Isocitrate NADP plus oxidoreductase decarboxylating x0, EC 1.1.1.42
   NADP + D-threo-Isocitric acid -> NADPH + CO2 + 2-Oxoglutarate  (peroxisome_0)
   Genes: Bradi2g08700.1 or Bradi5g15210.1 or Bradi2g45420.1